Path2Models BMID000000141415: Glutathione metabolism
Organism: Vibrio harveyi (strain ATCC BAA-1116 / BB120)
18 reactions and 27 genes.
The model assigns no subsystems; reactions are grouped by the KEGG pathway of their KEGG reaction, so a group may be only a fragment of its pathway. Arrows are two-way because the pipeline did not curate directions.

reaction | equation | compartment | EC | gene rule | PMID
D-glucose-6-phosphate:NADP+ 1-oxidoreductase | H(+) + 6-O-phosphono-D-glucono-1,5-lactone + NADPH ⇌ NADP(+) + beta-D-glucose 6-phosphate(2-) | intracellular | 1.1.1.49 | VIBHAR_02429 or MetaCyc_GJCH_2419_MONOMER | -
6-phospho-D-gluconate:NADP+ 2-oxidoreductase (decarboxylating) | CO(2) + D-ribulose 5-phosphate(2-) + NADPH ⇌ 6-phosphonatooxy-D-gluconate + NADP(+) | intracellular | 1.1.1.-, 1.1.1.44 | VIBHAR_02427 or MetaCyc_GJCH_2417_MONOMER | -
Isocitrate:NADP+ oxidoreductase (decarboxylating) | CO(2) + 2-oxoglutarate + NADPH ⇌ NADP(+) + isocitrate(3-) | intracellular | 1.1.1.42 | VIBHAR_01563 | -
glutathione:NADP+ oxidoreductase | H(+) + glutathione disulfide(2-) + NADPH ⇌ NADP(+) + 2 glutathione | intracellular | 1.6.4.2, 1.8.1.7 | VIBHAR_00523 or MetaCyc_GJCH_514_MONOMER | -
glutathione:hydrogen-peroxide oxidoreductase | hydrogen peroxide + 2 glutathione ⇌ glutathione disulfide(2-) + 2 H2O | intracellular | 1.11.1.9 | VIBHAR_05309 or MetaCyc_GJCH_3761_MONOMER or MetaCyc_GJCH_4295_MONOMER | -
glutathione:lipid-hydroperoxide oxidoreductase | lipid + glutathione disulfide(2-) + 2 H2O ⇌ alkyl hydroperoxide + 2 glutathione | intracellular | 1.11.1.12 | MetaCyc_GJCH_3761_MONOMER or MetaCyc_GJCH_4295_MONOMER | -
gamma-L-glutamyl-L-cysteine:glycine ligase (ADP-forming) | H(+) + glutathione + ADP + phosphate ⇌ glycine + ATP + L-gamma-glutamyl-L-cysteinate(1-) | intracellular | 6.3.2.3 | VIBHAR_03573 or MetaCyc_GJCH_5719_MONOMER or MetaCyc_GJCH_3563_MONOMER | -
L-glutamate:L-cysteine gamma-ligase (ADP-forming) | H(+) + L-gamma-glutamyl-L-cysteinate(1-) + ADP + phosphate ⇌ ATP + L-cysteine zwitterion + L-glutamate | intracellular | 6.3.2.2 | VIBHAR_03486 or MetaCyc_GJCH_3477_MONOMER | -
L-cysteinylglycine dipeptidase | H2O + L-cysteinylglycine ⇌ glycine + L-cysteine zwitterion | intracellular | 3.4.11.1, 3.4.11.2, 3.4.11.23, 3.4.13.-, 3.4.13.18, 3.4.13.3 | VIBHAR_02344 or VIBHAR_03635 or VIBHAR_01063 or VIBHAR_01157 or MetaCyc_GJCH_1148_MONOMER | -
R04951 | H2O + R-S-Cysteinylglycine ⇌ S-alkyl-L-cysteine + glycine | intracellular | 3.4.11.1, 3.4.11.2, 3.4.11.23, 3.4.13.- | VIBHAR_02344 or VIBHAR_03635 or VIBHAR_01063 or VIBHAR_01157 | -
(5-Glutamyl)-peptide:amino-acid 5-glutamyltransferase | H2O + R-S-Glutathione ⇌ H(+) + R-S-Cysteinylglycine + L-glutamate | intracellular | 2.3.2.2 | VIBHAR_00348 | -
glutathione gamma-glutamylaminopeptidase | H2O + glutathione ⇌ L-cysteinylglycine + L-glutamate | intracellular | 2.3.2.2, 3.4.11.4, 3.4.19.13 | VIBHAR_00348 | -
glutathione:L-amino-acid 5-glutamyltransferase | H(+) + an L-amino acid + glutathione ⇌ 5-L-glutamyl amino acid + L-cysteinylglycine | intracellular | 2.3.2.2 | VIBHAR_00348 or MetaCyc_GJCH_341_MONOMER | -
(5-L-Glutamyl)-L-amino-acid 5-glutamyltransferase (cyclizing) | H(+) + an L-amino acid + 5-oxo-L-prolinate ⇌ 5-L-glutamyl amino acid | intracellular | 2.3.2.4 | - | -
5-oxo-L-proline amidohydrolase (ATP-hydrolysing) | 2 H2O + ATP + 5-oxo-L-prolinate ⇌ H(+) + ADP + L-glutamate + phosphate | intracellular | 3.5.2.9 | - | -
RX:glutathione R-transferase | hexyl group + R-S-Glutathione ⇌ glutathione + RX | intracellular | 2.5.1.18 | VIBHAR_00524 or VIBHAR_05534 | -
gamma-L-glutamyl-L-cysteinyl-glycine:spermidine ligase (ADP-forming) | H(+) + glutathionylspermidinium(2+) + ADP + phosphate ⇌ spermidine(3+) + ATP + glutathione | intracellular | 6.3.1.8, 6.3.1.9 | MetaCyc_GJCH_1608_MONOMER | -
L-ornithine carboxy-lyase (putrescine-forming) | H(+) + L-ornithinium(1+) ⇌ putrescine + CO(2) | intracellular | 4.1.1.17 | VIBHAR_04833 or MetaCyc_GJCH_3819_MONOMER | -

Genes: VIBHAR_02427, MetaCyc_GJCH_2417_MONOMER, VIBHAR_02429, MetaCyc_GJCH_2419_MONOMER, VIBHAR_04833, MetaCyc_GJCH_3819_MONOMER, VIBHAR_02344, VIBHAR_03635, VIBHAR_01063, VIBHAR_01157, VIBHAR_00348, VIBHAR_05309, MetaCyc_GJCH_3761_MONOMER, MetaCyc_GJCH_4295_MONOMER, VIBHAR_01563, VIBHAR_03573, MetaCyc_GJCH_5719_MONOMER, MetaCyc_GJCH_3563_MONOMER, VIBHAR_03486, MetaCyc_GJCH_3477_MONOMER, MetaCyc_GJCH_1148_MONOMER, MetaCyc_GJCH_341_MONOMER, VIBHAR_00524, VIBHAR_05534, VIBHAR_00523, MetaCyc_GJCH_514_MONOMER, MetaCyc_GJCH_1608_MONOMER